Cardiolipin Biosynthesis CL(16:0/18:3(9Z,12Z,15Z)/20:4(5Z,8Z,11Z,14Z)/20:5(5Z,8Z,11Z,14Z,17Z)) (SMP0083858, PW084876)

Organism: Caenorhabditis elegans
Category: Metabolic

Summary
Cardiolipin (CL) is an important component of the inner mitochondrial membrane where it constitutes about 20% of the total lipid composition. It is essential for the optimal function of numerous enzymes that are involved in mitochondrial energy metabolism (Wikipedia). Cardiolipin biosynthesis occurs mainly in the mitochondria, but there also exists an alternative synthesis route for CDP-diacylglycerol that takes place in the endoplasmic reticulum. This second route may supplement this pathway. All membrane-localized enzymes are coloured dark green in the image. First, dihydroxyacetone phosphate (or glycerone phosphate) from glycolysis is used by the cytosolic enzyme glycerol-3-phosphate dehydrogenase [NAD(+)] to synthesize sn-glycerol 3-phosphate. Second, the mitochondrial outer membrane enzyme glycerol-3-phosphate acyltransferase esterifies an acyl-group to the sn-1 position of sn-glycerol 3-phosphate to form 1-acyl-sn-glycerol 3-phosphate (lysophosphatidic acid or LPA). Third, the enzyme 1-acyl-sn-glycerol-3-phosphate acyltransferase converts LPA into phosphatidic acid (PA or 1,2-diacyl-sn-glycerol 3-phosphate) by esterifying an acyl-group to the sn-2 position of the glycerol backbone. PA is then transferred to the inner mitochondrial membrane to continue cardiolipin synthesis. Fourth, magnesium-dependent phosphatidate cytidylyltransferase catalyzes the conversion of PA into CDP-diacylglycerol. Fifth, CDP-diacylglycerol--glycerol-3-phosphate 3-phosphatidyltransferase synthesizes phosphatidylglycerophosphate (PGP). Sixth, phosphatidylglycerophosphatase and protein-tyrosine phosphatase dephosphorylates PGP to form phosphatidylglycerol (PG). Last, cardiolipin synthase catalyzes the synthesis of cardiolipin by transferring a phosphatidyl group from a second CDP-diacylglycerol to PG.

Reactions
1. NADH + Dihydroxyacetone phosphate + Hydrogen Ion => NAD + Glycerol 3-phosphate; catalysed by Glycerol-3-phosphate dehydrogenase [NAD(+)], cytoplasmic (gpdh-2)
2. Palmityl-CoA + Glycerol 3-phosphate => Coenzyme A + LPA(16:0/0:0); catalysed by Probable glycerol-3-phosphate acyltransferase, mitochondrial (acl-6)
3. alpha-Linolenoyl-CoA + LPA(16:0/0:0) => Coenzyme A + PA(16:0/18:3(9Z,12Z,15Z)); catalysed by Putative 1-acyl-sn-glycerol-3-phosphate acyltransferase acl-1 (acl-1)
4. Transport: PA(16:0/18:3(9Z,12Z,15Z)) [Mitochondrial Outer Membrane] => PA(16:0/18:3(9Z,12Z,15Z)) [Mitochondrial Inner Membrane]
5. PA(16:0/18:3(9Z,12Z,15Z)) + Cytidine triphosphate => CDP-DG(16:0/18:3(9Z,12Z,15Z)) + Pyrophosphate; catalysed by Phosphatidate cytidylyltransferase (cdgs-1); EC 2.7.7.41
6. CDP-DG(16:0/18:3(9Z,12Z,15Z)) + Glycerol 3-phosphate => Cytidine monophosphate + PGP(16:0/18:3(9Z,12Z,15Z)); catalysed by CDP-diacylglycerol--glycerol-3-phosphate 3-phosphatidyltransferase (pgs-1); EC 2.7.8.5
7. Water + PGP(16:0/18:3(9Z,12Z,15Z)) => PG(16:0/18:3(9Z,12Z,15Z)) + Phosphate; catalysed by Uncharacterized protein (F13D11.3)
8. PG(16:0/18:3(9Z,12Z,15Z)) + CDP-DG(20:4(5Z,8Z,11Z,14Z)/20:5(5Z,8Z,11Z,14Z,17Z)) => Cytidine monophosphate + CL(16:0/18:3(9Z,12Z,15Z)/20:4(5Z,8Z,11Z,14Z)/20:5(5Z,8Z,11Z,14Z,17Z)); catalysed by Probable cardiolipin synthase (CMP-forming) (crls-1)

Linked pathways
Glycolysis via Dihydroxyacetone phosphate

Proteins
Probable glycerol-3-phosphate dehydrogenase 2 (gpdh-2, P34517); Probable cardiolipin synthase (CMP-forming) (crls-1, O01916); Uncharacterized protein (F13D11.3, Q19388); CDP-diacylglycerol--glycerol-3-phosphate 3-phosphatidyltransferase (pgs-1, Q9BL79); Phosphatidate cytidylyltransferase (cdgs-1, P53439); Putative 1-acyl-sn-glycerol-3-phosphate acyltransferase acl-1 (acl-1, Q93841); Probable glycerol-3-phosphate acyltransferase, mitochondrial (acl-6, Q22949)

Metabolites
CDP-DG(16:0/18:3(9Z,12Z,15Z)); CDP-DG(20:4(5Z,8Z,11Z,14Z)/20:5(5Z,8Z,11Z,14Z,17Z)); CL(16:0/18:3(9Z,12Z,15Z)/20:4(5Z,8Z,11Z,14Z)/20:5(5Z,8Z,11Z,14Z,17Z)); Coenzyme A; Cytidine monophosphate; Cytidine triphosphate; Dihydroxyacetone phosphate; Glycerol 3-phosphate; Hydrogen Ion; LPA(16:0/0:0); NAD; NADH; PA(16:0/18:3(9Z,12Z,15Z)); PG(16:0/18:3(9Z,12Z,15Z)); PGP(16:0/18:3(9Z,12Z,15Z)); Palmityl-CoA; Phosphate; Pyrophosphate; Water; alpha-Linolenoyl-CoA